Fatty acid metabolism - Rhodococcus sp. DK17
KEGG pathway rhdk01212
Organism: Rhodococcus sp. DK17 (Prokaryotes > Bacteria > Actinomycetota > Rhodococcus)
Derived from the reference map by orthology, which does not show that the pathway is active here.
Only part of this genome's gene assignments is listed here.
Class: Pathway map

## Fatty acid biosynthesis, elongation (module M00083, complete in this genome)
Step 1: Acetyl-[acyl-carrier protein] + Malonyl-[acyl-carrier protein] => Acetoacetyl-[acp]. Acetyl-[acyl-carrier protein] + Malonyl-[acyl-carrier protein] <=> Acetoacetyl-[acp] + CO2 + Acyl-carrier protein (R04355, EC 2.3.1.-). Catalysed by fatty acid synthase, bacteria type: PST05_07305.
Step 2: Acetoacetyl-[acp] => (3R)-3-Hydroxybutanoyl-[acyl-carrier protein]. (3R)-3-Hydroxybutanoyl-[acyl-carrier protein] + NADP+ <=> Acetoacetyl-[acp] + NADPH + H+ (R04533, EC 2.3.1.-). Catalysed by fatty acid synthase, bacteria type: PST05_07305.
Step 3: (3R)-3-Hydroxybutanoyl-[acyl-carrier protein] => But-2-enoyl-[acyl-carrier protein]. (3R)-3-Hydroxybutanoyl-[acyl-carrier protein] <=> But-2-enoyl-[acyl-carrier protein] + H2O (R04428, EC 2.3.1.-). Catalysed by fatty acid synthase, bacteria type: PST05_07305.
Step 4: But-2-enoyl-[acyl-carrier protein] => Butyryl-[acp]. Butyryl-[acp] + NAD+ <=> But-2-enoyl-[acyl-carrier protein] + NADH + H+ (R04429, EC 2.3.1.-). Catalysed by fatty acid synthase, bacteria type: PST05_07305.
Step 5: Butyryl-[acp] + Malonyl-[acyl-carrier protein] => 3-Oxohexanoyl-[acp]. Butyryl-[acp] + Malonyl-[acyl-carrier protein] <=> 3-Oxohexanoyl-[acp] + CO2 + Acyl-carrier protein (R04952, EC 2.3.1.-). Catalysed by fatty acid synthase, bacteria type: PST05_07305.
Step 6: 3-Oxohexanoyl-[acp] => (3R)-3-Hydroxyhexanoyl-[acyl-carrier protein]. (3R)-3-Hydroxyhexanoyl-[acyl-carrier protein] + NADP+ <=> 3-Oxohexanoyl-[acp] + NADPH + H+ (R04953, EC 2.3.1.-). Catalysed by fatty acid synthase, bacteria type: PST05_07305.
Step 7: (3R)-3-Hydroxyhexanoyl-[acyl-carrier protein] => trans-Hex-2-enoyl-[acp]. (3R)-3-Hydroxyhexanoyl-[acyl-carrier protein] <=> trans-Hex-2-enoyl-[acp] + H2O (R04954, EC 2.3.1.-). Catalysed by fatty acid synthase, bacteria type: PST05_07305.
Step 8: trans-Hex-2-enoyl-[acp] => Hexanoyl-[acp]. Hexanoyl-[acp] + NAD+ <=> trans-Hex-2-enoyl-[acp] + NADH + H+ (R04955, EC 2.3.1.-). Catalysed by fatty acid synthase, bacteria type: PST05_07305.
Step 9: Hexanoyl-[acp] + Malonyl-[acyl-carrier protein] => 3-Oxooctanoyl-[acp]. Hexanoyl-[acp] + Malonyl-[acyl-carrier protein] <=> 3-Oxooctanoyl-[acp] + CO2 + Acyl-carrier protein (R04957, EC 2.3.1.-). Catalysed by fatty acid synthase, bacteria type: PST05_07305.
Step 10: 3-Oxooctanoyl-[acp] => (3R)-3-Hydroxyoctanoyl-[acyl-carrier protein]. (3R)-3-Hydroxyoctanoyl-[acyl-carrier protein] + NADP+ <=> 3-Oxooctanoyl-[acp] + NADPH + H+ (R04536, EC 2.3.1.-). Catalysed by fatty acid synthase, bacteria type: PST05_07305.
Step 11: (3R)-3-Hydroxyoctanoyl-[acyl-carrier protein] => trans-Oct-2-enoyl-[acp]. (3R)-3-Hydroxyoctanoyl-[acyl-carrier protein] <=> trans-Oct-2-enoyl-[acp] + H2O (R04537, EC 2.3.1.-). Catalysed by fatty acid synthase, bacteria type: PST05_07305.
Step 12: trans-Oct-2-enoyl-[acp] => Octanoyl-[acp]. Octanoyl-[acp] + NAD+ <=> trans-Oct-2-enoyl-[acp] + NADH + H+ (R04958, EC 2.3.1.-). Catalysed by fatty acid synthase, bacteria type: PST05_07305.
Step 13: Octanoyl-[acp] + Malonyl-[acyl-carrier protein] => 3-Oxodecanoyl-[acp]. Octanoyl-[acp] + Malonyl-[acyl-carrier protein] <=> 3-Oxodecanoyl-[acp] + CO2 + Acyl-carrier protein (R04960, EC 2.3.1.-). Catalysed by fatty acid synthase, bacteria type: PST05_07305.
Step 14: 3-Oxodecanoyl-[acp] => (3R)-3-Hydroxydecanoyl-[acyl-carrier protein]. (3R)-3-Hydroxydecanoyl-[acyl-carrier protein] + NADP+ <=> 3-Oxodecanoyl-[acp] + NADPH (R04534, EC 2.3.1.-). Catalysed by fatty acid synthase, bacteria type: PST05_07305.
Step 15: (3R)-3-Hydroxydecanoyl-[acyl-carrier protein] => trans-Dec-2-enoyl-[acp]. (3R)-3-Hydroxydecanoyl-[acyl-carrier protein] <=> trans-Dec-2-enoyl-[acp] + H2O (R04535, EC 2.3.1.-). Catalysed by fatty acid synthase, bacteria type: PST05_07305.
Step 16: trans-Dec-2-enoyl-[acp] => Decanoyl-[acp]. Decanoyl-[acp] + NAD+ <=> trans-Dec-2-enoyl-[acp] + NADH + H+ (R04961, EC 2.3.1.-). Catalysed by fatty acid synthase, bacteria type: PST05_07305.
Step 17: Decanoyl-[acp] + Malonyl-[acyl-carrier protein] => 3-Oxododecanoyl-[acp]. Decanoyl-[acp] + Malonyl-[acyl-carrier protein] <=> 3-Oxododecanoyl-[acp] + CO2 + Acyl-carrier protein (R04963, EC 2.3.1.-). Catalysed by fatty acid synthase, bacteria type: PST05_07305.
Step 18: 3-Oxododecanoyl-[acp] => (3R)-3-Hydroxydodecanoyl-[acyl-carrier protein]. (3R)-3-Hydroxydodecanoyl-[acyl-carrier protein] + NADP+ <=> 3-Oxododecanoyl-[acp] + NADPH + H+ (R04964, EC 2.3.1.-). Catalysed by fatty acid synthase, bacteria type: PST05_07305.
Step 19: (3R)-3-Hydroxydodecanoyl-[acyl-carrier protein] => trans-Dodec-2-enoyl-[acp]. (3R)-3-Hydroxydodecanoyl-[acyl-carrier protein] <=> trans-Dodec-2-enoyl-[acp] + H2O (R04965, EC 2.3.1.-). Catalysed by fatty acid synthase, bacteria type: PST05_07305.
Step 20: trans-Dodec-2-enoyl-[acp] => Dodecanoyl-[acyl-carrier protein]. Dodecanoyl-[acyl-carrier protein] + NAD+ <=> trans-Dodec-2-enoyl-[acp] + NADH + H+ (R04724, EC 2.3.1.-). Catalysed by fatty acid synthase, bacteria type: PST05_07305.
Step 21: Dodecanoyl-[acyl-carrier protein] + Malonyl-[acyl-carrier protein] => 3-Oxotetradecanoyl-[acp]. Dodecanoyl-[acyl-carrier protein] + Malonyl-[acyl-carrier protein] <=> 3-Oxotetradecanoyl-[acp] + CO2 + Acyl-carrier protein (R04726, EC 2.3.1.-). Catalysed by fatty acid synthase, bacteria type: PST05_07305.
Step 22: 3-Oxotetradecanoyl-[acp] => (3R)-3-Hydroxytetradecanoyl-[acyl-carrier protein]. (3R)-3-Hydroxytetradecanoyl-[acyl-carrier protein] + NADP+ <=> 3-Oxotetradecanoyl-[acp] + NADPH + H+ (R04566, EC 2.3.1.-). Catalysed by fatty acid synthase, bacteria type: PST05_07305.
Step 23: (3R)-3-Hydroxytetradecanoyl-[acyl-carrier protein] => trans-Tetradec-2-enoyl-[acp]. (3R)-3-Hydroxytetradecanoyl-[acyl-carrier protein] <=> trans-Tetradec-2-enoyl-[acp] + H2O (R04568, EC 2.3.1.-). Catalysed by fatty acid synthase, bacteria type: PST05_07305.
Step 24: trans-Tetradec-2-enoyl-[acp] => Tetradecanoyl-[acp]. Tetradecanoyl-[acp] + NAD+ <=> trans-Tetradec-2-enoyl-[acp] + NADH + H+ (R04966, EC 2.3.1.-). Catalysed by fatty acid synthase, bacteria type: PST05_07305.
Step 25: Tetradecanoyl-[acp] + Malonyl-[acyl-carrier protein] => 3-Oxohexadecanoyl-[acp]. Tetradecanoyl-[acp] + Malonyl-[acyl-carrier protein] <=> 3-Oxohexadecanoyl-[acp] + CO2 + Acyl-carrier protein (R04968, EC 2.3.1.-). Catalysed by fatty acid synthase, bacteria type: PST05_07305.
Step 26: 3-Oxohexadecanoyl-[acp] => (3R)-3-Hydroxypalmitoyl-[acyl-carrier protein]. (3R)-3-Hydroxypalmitoyl-[acyl-carrier protein] + NADP+ <=> 3-Oxohexadecanoyl-[acp] + NADPH + H+ (R04543, EC 2.3.1.-). Catalysed by fatty acid synthase, bacteria type: PST05_07305.
Step 27: (3R)-3-Hydroxypalmitoyl-[acyl-carrier protein] => trans-Hexadec-2-enoyl-[acp]. (3R)-3-Hydroxypalmitoyl-[acyl-carrier protein] <=> trans-Hexadec-2-enoyl-[acp] + H2O (R04544, EC 2.3.1.-). Catalysed by fatty acid synthase, bacteria type: PST05_07305.
Step 28: trans-Hexadec-2-enoyl-[acp] => Hexadecanoyl-[acp]. Hexadecanoyl-[acp] + NAD+ <=> trans-Hexadec-2-enoyl-[acp] + NADH + H+ (R04969, EC 2.3.1.-). Catalysed by fatty acid synthase, bacteria type: PST05_07305.

## Fatty acid biosynthesis, initiation (module M00082, partly present)
Step 1: Acetyl-CoA => Malonyl-CoA. Reaction R00742.
Step 2: Malonyl-CoA => Malonyl-[acyl-carrier protein]. Malonyl-CoA + Acyl-carrier protein <=> CoA + Malonyl-[acyl-carrier protein] (R01626, EC 2.3.1.-). Catalysed by fatty acid synthase, bacteria type: PST05_07305.
Step 3: From the substrate of step 1: Acetyl-CoA => Acetyl-[acyl-carrier protein]. Acetyl-CoA + Acyl-carrier protein <=> CoA + Acetyl-[acyl-carrier protein] (R01624, EC 2.3.1.-). Catalysed by fatty acid synthase, bacteria type: PST05_07305.
Step 4: Acetyl-[acyl-carrier protein] + Malonyl-[acyl-carrier protein] => Acetoacetyl-[acp]. Reaction R04355 (PST05_07305), as in step 1 of module M00083.

## Further reactions
* Hexadecanoic acid => Palmitoyl-CoA. ATP + Hexadecanoic acid + CoA <=> AMP + Palmitoyl-CoA + Diphosphate (R01280, EC 6.2.1.3). Catalysed by long-chain-fatty-acid---CoA ligase: PST05_07835, PST05_09675, PST05_19245.
* Hexadecanoyl-[acp] => 3-Oxostearoyl-[acp]. Hexadecanoyl-[acp] + Malonyl-[acyl-carrier protein] <=> 3-Oxostearoyl-[acp] + Acyl-carrier protein + CO2 (R07762, EC 2.3.1.-). Catalysed by fatty acid synthase, bacteria type: PST05_07305.
* 3-Oxostearoyl-[acp] => (3R)-3-Hydroxyoctadecanoyl-[acyl-carrier protein]. 3-Oxostearoyl-[acp] + NADPH + H+ <=> (3R)-3-Hydroxyoctadecanoyl-[acyl-carrier protein] + NADP+ (R07763, EC 2.3.1.-). Catalysed by fatty acid synthase, bacteria type: PST05_07305.
* (3R)-3-Hydroxyoctadecanoyl-[acyl-carrier protein] => (2E)-Octadecenoyl-[acp]. (3R)-3-Hydroxyoctadecanoyl-[acyl-carrier protein] <=> (2E)-Octadecenoyl-[acp] + H2O (R07764, EC 2.3.1.-). Catalysed by fatty acid synthase, bacteria type: PST05_07305.
* (2E)-Octadecenoyl-[acp] => Octadecanoyl-[acyl-carrier protein]. (2E)-Octadecenoyl-[acp] + NADH + H+ <=> Octadecanoyl-[acyl-carrier protein] + NAD+ (R07765, EC 2.3.1.-). Catalysed by fatty acid synthase, bacteria type: PST05_07305.
* Hexadecanoyl-[acp] => Palmitoyl-CoA. Hexadecanoyl-[acp] + CoA <=> Palmitoyl-CoA + Acyl-carrier protein (R10700, EC 2.3.1.-). Catalysed by fatty acid synthase, bacteria type: PST05_07305.

## Modules complete in this genome
* beta-Oxidation, acyl-CoA synthesis (M00086)
* Fatty acid biosynthesis, elongation (M00083)
